One subsystem of Generic genome-scale metabolic model of Homo sapiens (QuantitativeBiology/ai-hackathon-humangem), a genome-scale metabolic model of Homo sapiens: 46 reactions and 42 genes.

1. S-Adenosyl-L-homocysteine hydrolase, EC 3.13.2.1
   H2O + SAH -> adenosine + homocysteine  (cytosol)
   Genes: AHCY or AHCYL2
   Evidence: PMID 8093102

2. L-serine hydro-lyase (adding homocysteine, EC 4.2.1.22
   homocysteine + serine -> H2O + L-cystathionine  (cytosol)
   Genes: CBS
   Evidence: PMID 681363

3. L-cystathionine cysteine-lyase (deaminating, EC 4.4.1.1
   H2O + L-cystathionine -> 2-oxobutyrate + cysteine + H+ + NH3  (cytosol)
   Genes: CTH
   Evidence: PMID 10212249, 629532

4. L-Cysteine:2-oxoglutarate aminotransferase, EC 2.6.1.1, 2.6.1.3
   AKG + cysteine <-> glutamate + mercaptopyruvate  (cytosol)
   Genes: GOT1 or GOT2
   Evidence: PMID 7426616, 7719646

5. tyrosine aminotransferase (4-methylthio-2-oxobutanoic acid), EC 2.6.1.5
   4-methylthio-2-oxobutanoic acid + glutamate -> AKG + methionine  (cytosol)
   Genes: TAT

6. L-cysteate:2-oxoglutarate aminotransferase, EC 2.6.1.1, 2.6.1.3
   3-sulfopyruvate + glutamate <-> AKG + L-cysteate  (cytosol)
   Genes: GOT1 or GOT2

7. ATP:L-methionine S-adenosyltransferase, EC 2.5.1.6
   ATP + H2O + methionine -> Pi + PPi + SAM  (cytosol)
   Genes: MAT1A or MAT2A
   Evidence: PMID 7213623

8. aminoacylase (N-acetylmethionine), EC 3.5.1.14
   H2O + N-acetylmethionine <-> acetate + methionine  (cytosol)
   Genes: ACY1
   Evidence: PMID 9518469

9. L-Methionine:oxygen oxidoreductase (deaminating), EC 1.4.3.2
   H2O + methionine + O2 -> 4-methylthio-2-oxobutanoic acid + H+ + H2O2 + NH3  (cytosol)
   Genes: IL4I1

10. glutamine transaminase K (4-methylthio-2-oxobutanoate), EC 2.6.1.117, 2.6.1.64
   4-methylthio-2-oxobutanoic acid + glutamine -> 2-oxoglutaramate + methionine  (cytosol)
   Genes: KYAT1

11. Methionine Transaminase, EC 3.1.1.3
   methionine + pyruvate <-> 4-methylthio-2-oxobutanoic acid + alanine  (cytosol)
   Evidence: PMID 1770796, 3689352, 7848263, 619045

12. Methionine Decarboxylase, EC 3.1.1.3
   4-methylthio-2-oxobutanoic acid + H+ -> CO2 + 3-Methyl-Thio-Propionate  (cytosol)
   Evidence: PMID 100496, 619045

13. 3-mercaptopyruvate:sulfide sulfurtransferase, EC 2.8.1.2
   mercaptopyruvate + sulfite -> pyruvate + thiosulfate  (cytosol)
   Genes: MPST or TST

14. 3-mercaptopyruvate sulfurtransferase (hydrogen-cyanide), EC 2.8.1.2
   hydrogen-cyanide + mercaptopyruvate -> H+ + pyruvate + thiocyanate  (cytosol)
   Genes: MPST or TST

15. peroxidase (thiocyanate), EC 1.11.1.7, 1.2.4.4, 1.8.1.4
   H+ + H2O2 + thiocyanate <-> H2O + hypothiocyanite  (cytosol)
   Genes: EPX or LPO
   Evidence: PMID 11013238, 31989833

16. 3-Mercaptolactate:NAD+ oxidoreductase, EC 1.1.1.27
   3-mercaptolactate + NAD+ <-> H+ + mercaptopyruvate + NADH  (cytosol)
   Genes: LDHB or LDHC or LDHAL6A or LDHAL6B

17. thioredoxin-disulfide reductase (NADPH) (cystine), EC 1.8.1.9
   cystine + H+ + NADPH <-> 2 cysteine + NADP+  (cytosol)
   Genes: TXNRD2 or TXNRD3 or TXNRD1
   Evidence: PMID 18042542

18. L-cysteine:NAD+ oxidoreductase, EC 1.8.1.6
   cystine + H+ + NADH <-> 2 cysteine + NAD+  (cytosol)

19. L-cysteine hydrogen-sulfide-lyase (deaminating, EC 4.4.1.1, 4.4.1.13
   cysteine + H2O -> 2 H+ + H2S + NH3 + pyruvate  (cytosol)
   Genes: CTH
   Evidence: PMID 10212249, 629532

20. L-serine hydro-lyase (adding hydrogen sulfide, L-cysteine-forming), EC 4.2.1.22
   H+ + H2S + serine -> cysteine + H2O  (cytosol)
   Genes: CBS
   Evidence: PMID 681363

21. cystine to cysteine conversion
   cystine + 2 GSH <-> 2 cysteine + GSSG  (cytosol)

22. 3-mercaptolactate oxidation
   3-mercaptolactate + cysteine + NAD+ -> 3-mercaptolactate-cysteine-disulfide + H+ + NADH  (cytosol)

23. Formation of Sulfocysteine
   cystine + H+ + sulfite <-> cysteine + S-Sulfo-L-Cysteine  (cytosol)
   Evidence: PMID 2621485

24. Formation of Homocystine
   2 GSH + L-Homocystine <-> GSSG + 2 homocysteine  (cytosol)
   Evidence: PMID 6808450, 24302617

25. 5-methyltetrahydrofolate:L-homocysteine S-methyltransferase, EC 2.1.1.13
   5-methyl-THF + homocysteine -> H+ + methionine + THF  (cytosol)
   Genes: MTR
   Evidence: PMID 7961628, 9013615

26. arylesterase (homocysteine-thiolactone), EC 3.1.1.2
   H2O + homocysteine-thiolactone <-> H+ + homocysteine  (cytosol)
   Genes: PON1 or PON3 or PON2
   Evidence: PMID 12234471, 11226414

27. N-acetylglutamate synthase (N-acetyl-L-cystathionine), EC 2.3.1.1
   CoA + H+ + N-acetyl-L-cystathionine <-> acetyl-CoA + L-cystathionine  (mitochondria)
   Genes: NAGS
   Evidence: PMID 7126172

28. N-acetylglutamate synthase (N-acetylmethionine), EC 2.3.1.1
   CoA + H+ + N-acetylmethionine <-> acetyl-CoA + methionine  (mitochondria)
   Genes: NAGS
   Evidence: PMID 12594532, 12459178

29. N-acetylglutamate synthase (N-acetyl-L-cysteine), EC 2.3.1.1
   CoA + H+ + N-acetyl-L-cysteine <-> acetyl-CoA + cysteine  (mitochondria)
   Genes: NAGS
   Evidence: PMID 8898873, 7126172

30. L-Cysteine:2-oxoglutarate aminotransferase, EC 2.6.1.1
   AKG + cysteine <-> glutamate + mercaptopyruvate  (mitochondria)
   Genes: GOT2

31. L-cysteate:2-oxoglutarate aminotransferase, EC 2.6.1.1, 2.6.1.3
   3-sulfopyruvate + glutamate <-> AKG + L-cysteate  (mitochondria)
   Genes: GOT2

32. S-Adenosyl-L-methionine:DNA (cytosine-5-)-methyltransferase, EC 2.1.1.37
   DNA + SAM -> DNA-5-methylcytosine + H+ + SAH  (cytosol)
   Genes: (DNMT3B and DNMT1) or TRDMT1 or DNMT3A or DNMT3L

33. sulfotransferase (thioredoxin), EC 2.8.2.-
   PAPS + thioredoxin -> 2 H+ + oxidized thioredoxin + PAP + sulfite  (cytosol)
   Genes: SULT1A3

34. 5-methylthio-5-deoxy-D-ribose-1-phosphate ketol-isomerase, EC 5.3.1.23
   methylthioribose-1p -> S-methyl-5-thio-D-ribulose-1-phosphate  (cytosol)
   Genes: MRI1

35. S-methyl-5-thio-D-ribulose-1-phosphate hydro-lyase, EC 4.2.1.109
   S-methyl-5-thio-D-ribulose-1-phosphate -> 2,3-diketo-5-methylthiopentyl-1-phosphate + H2O  (cytosol)
   Genes: APIP

36. Acireductone Synthase, EC 3.1.3.77
   2,3-diketo-5-methylthiopentyl-1-phosphate + H2O -> 1,2-dihydroxy-5-(methylthio)pent-1-en-3-one + Pi  (cytosol)
   Genes: ENOPH1
   Evidence: PMID 21749716

37. acireductone dioxygenase, EC 1.13.11.53
   1,2-dihydroxy-5-(methylthio)pent-1-en-3-one + O2 -> 3-(methylthio)propionic acid + CO + formate + 2 H+  (cytosol)
   Genes: ADI1

38. Acireductone Dixoygenase 1, EC 1.13.11.54
   1,2-dihydroxy-5-(methylthio)pent-1-en-3-one + O2 -> 4-methylthio-2-oxobutanoic acid + formate + 2 H+  (cytosol)
   Genes: ADI1
   Evidence: PMID 21749716

39. thiosulfate:cyanide sulfurtranserase, EC 2.8.1.1
   hydrogen-cyanide + thiosulfate <-> H+ + sulfite + thiocyanate  (mitochondria)
   Genes: MPST or TST
   Evidence: PMID 1953758, 9070219

40. Sulfite:oxygen oxidoreductase, EC 1.8.3.1
   H2O + O2 + sulfite -> H2O2 + sulfate  (mitochondria)
   Genes: SUOX
   Evidence: PMID 12763039, 16475804, 17459792

41. sulfotransferase (dehydroalanine), EC 2.8.2.1
   dehydroalanine + NADPH + PAPS -> L-cysteate + NADP+ + PAP  (cytosol)
   Genes: SULT1A3

42. (R)-2-hydroxyacid:NAD+ oxidoreductase, EC 1.1.1.37
   (S)-3-sulfolactate + NAD+ <-> 3-sulfopyruvate + H+ + NADH  (cytosol)
   Genes: MDH1 or MDH1B

43. (R)-2-hydroxyacid:NAD+ oxidoreductase, EC 1.1.1.37
   (S)-3-sulfolactate + NAD+ <-> 3-sulfopyruvate + H+ + NADH  (mitochondria)
   Genes: MDH2

44. S-adenosyl-L-methionine:DNA (cytosine-5-)-methyltransferase, EC 2.1.1.37
   DNA + SAM -> DNA-5-methylcytosine + H+ + SAH  (nucleus)
   Genes: (DNMT3B and DNMT1) or TRDMT1 or DNMT3A or DNMT3L

45. L-cystine thiocysteine-lyase (deaminating, EC 4.4.1.1, 4.4.1.13, 4.4.1.35
   cystine + H2O -> H+ + NH3 + pyruvate + thiocysteine  (cytosol)
   Genes: CTH

46. Hypotaurine Oxidase, Extracellular
   2 hypotaurine + O2 -> 2 taurine  (extracellular)

Genes: MAT1A, MAT2A, AHCY, AHCYL2, CBS, CTH, GOT1, GOT2, MTR, ACY1, PON1, PON3, PON2, NAGS, TXNRD2, TXNRD3, TXNRD1, DNMT3B, DNMT1, TRDMT1, DNMT3A, DNMT3L, SUOX, SULT1A3, MRI1, APIP, ENOPH1, ADI1, IL4I1, TAT, MPST, TST, LDHB, LDHC, LDHAL6A, LDHAL6B, EPX, LPO, MDH1, MDH1B, MDH2, KYAT1

Subsystem: Cysteine and methionine metabolism